Transport, Inner Membrane in an organism or community that the file does not name (part 1 of 2)
Subsystem of NT5026 (franciscozorrilla/melanie_screen_GEMs), a genome-scale metabolic model of an organism or community that the file does not name. It holds 171 reactions and 171 genes.
The model file names no subsystems; reactions are grouped by the subsystem or pathway that their identifiers have in BiGG, VMH, KEGG or MetaCyc, so a group may be only a fragment of its pathway.

1. 1,2 diacylglycerol transport via flipping (periplasm to cytoplasm, n-C12:0)
   1,2-Diacyl-sn-glycerol (didodecanoyl, n-C12:0) [periplasm] → 1,2-Diacyl-sn-glycerol (didodecanoyl, n-C12:0) [cytosol]

2. 1,2 diacylglycerol transport via flipping (periplasm to cytoplasm, n-C14:0)
   1,2-Diacyl-sn-glycerol (ditetradecanoyl, n-C14:0) [periplasm] → 1,2-Diacyl-sn-glycerol (ditetradecanoyl, n-C14:0) [cytosol]

3. 1,2 diacylglycerol transport via flipping (periplasm to cytoplasm, n-C14:1)
   1,2-Diacyl-sn-glycerol (ditetradec-7-enoyl, n-C14:1) [periplasm] → 1,2-Diacyl-sn-glycerol (ditetradec-7-enoyl, n-C14:1) [cytosol]

4. 1,2 diacylglycerol transport via flipping (periplasm to cytoplasm, n-C16:0)
   1,2-Diacyl-sn-glycerol (dihexadecanoyl, n-C16:0) [periplasm] → 1,2-Diacyl-sn-glycerol (dihexadecanoyl, n-C16:0) [cytosol]

5. 1,2 diacylglycerol transport via flipping (periplasm to cytoplasm, n-C16:1)
   1,2-Diacyl-sn-glycerol (dihexadec-9-enoyl, n-C16:1) [periplasm] → 1,2-Diacyl-sn-glycerol (dihexadec-9-enoyl, n-C16:1) [cytosol]

6. 1,2 diacylglycerol transport via flipping (periplasm to cytoplasm, n-C18:0)
   1,2-Diacyl-sn-glycerol (dioctadecanoyl, n-C18:0) [periplasm] → 1,2-Diacyl-sn-glycerol (dioctadecanoyl, n-C18:0) [cytosol]

7. 1,2 diacylglycerol transport via flipping (periplasm to cytoplasm, n-C18:1)
   1,2-Diacyl-sn-glycerol (dioctadec-11-enoyl, n-C18:1) [periplasm] → 1,2-Diacyl-sn-glycerol (dioctadec-11-enoyl, n-C18:1) [cytosol]

8. 2,3-diaminopropionate transport in via proton symport
   2,3-diaminopropionate [periplasm] + H+ [periplasm] → 2,3-diaminopropionate [cytosol] + H+ [cytosol]

9. 2-Acyl-sn-glycero-3-phosphoethanolamine (n-C14:0) transporter via facilitated diffusion (periplasm)
   2-Acyl-sn-glycero-3-phosphoethanolamine (n-C14:0) [periplasm] → 2-Acyl-sn-glycero-3-phosphoethanolamine (n-C14:0) [cytosol]

10. 2-Acyl-sn-glycero-3-phosphoethanolamine (n-C14:1) transporter via facilitated diffusion (periplasm)
   2-Acyl-sn-glycero-3-phosphoethanolamine (n-C14:1) [periplasm] → 2-Acyl-sn-glycero-3-phosphoethanolamine (n-C14:1) [cytosol]

11. 2-Acyl-sn-glycero-3-phosphoethanolamine (n-C16:0) transporter via facilitated diffusion (periplasm)
   2-Acyl-sn-glycero-3-phosphoethanolamine (n-C16:0) [periplasm] → 2-Acyl-sn-glycero-3-phosphoethanolamine (n-C16:0) [cytosol]

12. 2-Acyl-sn-glycero-3-phosphoethanolamine (n-C16:1) transporter via facilitated diffusion (periplasm)
   2-Acyl-sn-glycero-3-phosphoethanolamine (n-C16:1) [periplasm] → 2-Acyl-sn-glycero-3-phosphoethanolamine (n-C16:1) [cytosol]

13. 2-Acyl-sn-glycero-3-phosphoethanolamine (n-C18:0) transporter via facilitated diffusion (periplasm)
   2-Acyl-sn-glycero-3-phosphoethanolamine (n-C18:0) [periplasm] → 2-Acyl-sn-glycero-3-phosphoethanolamine (n-C18:0) [cytosol]

14. 2-Acyl-sn-glycero-3-phosphoethanolamine (n-C18:1) transporter via facilitated diffusion (periplasm)
   2-Acyl-sn-glycero-3-phosphoethanolamine (n-C18:1) [periplasm] → 2-Acyl-sn-glycero-3-phosphoethanolamine (n-C18:1) [cytosol]

15. 2-Acyl-sn-glycero-3-phosphoglycerol (n-C14:1) transporter via facilitated diffusion (periplasm)
   2-Acyl-sn-glycero-3-phosphoglycerol (n-C14:1) [periplasm] → 2-Acyl-sn-glycero-3-phosphoglycerol (n-C14:1) [cytosol]

16. 2-Acyl-sn-glycero-3-phosphoglycerol (n-C16:1) transporter via facilitated diffusion (periplasm)
   2-Acyl-sn-glycero-3-phosphoglycerol (n-C16:1) [periplasm] → 2-Acyl-sn-glycero-3-phosphoglycerol (n-C16:1) [cytosol]

17. 2DHGLCNkt tpp
   H+ [periplasm] + 2-Dehydro-D-gluconate [periplasm] → H+ [cytosol] + 2-Dehydro-D-gluconate [cytosol]
   Genes: NZ_CP022464_2_2604

18. H+/Isovalerate symport (periplasm)
   H+ [periplasm] + 3-Methylbutanoic acid [periplasm] → H+ [cytosol] + 3-Methylbutanoic acid [cytosol]

19. 4-hydroxybenzoaldehyde transport in via proton symport  (periplasm)
   H+ [periplasm] + 4-Hydroxybenzaldehyde [periplasm] → H+ [cytosol] + 4-Hydroxybenzaldehyde [cytosol]

20. 4 hydroxyphenylacetate transport in via proton symport periplasm
   H+ [periplasm] + 4-Hydroxyphenylacetate [periplasm] → H+ [cytosol] + 4-Hydroxyphenylacetate [cytosol]
   Genes: NZ_CP022464_2_3073

21. N-Acetyl-D-glucosamine transport via PEP:Pyr PTS  (periplasm)
   Phosphoenolpyruvate [cytosol] + N-Acetyl-D-glucosamine [periplasm] → N-Acetyl-D-glucosamine 6-phosphate [cytosol] + Pyruvate [cytosol]
   Genes: NZ_CP022464_2_3302

22. Adenine transport via proton symport (reversible) (periplasm)
   Adenine [periplasm] + H+ [periplasm] ⇌ Adenine [cytosol] + H+ [cytosol]
   Genes: NZ_CP022464_2_2441 or NZ_CP022464_2_4227

23. L-alanine transport via ABC system (periplasm)
   ATP [cytosol] + H2O [cytosol] + L-Alanine [periplasm] → ADP [cytosol] + L-Alanine [cytosol] + H+ [cytosol] + Phosphate [cytosol]
   Genes: NZ_CP022464_2_3926 or (NZ_CP022464_2_1539 and NZ_CP022464_2_1587) or (NZ_CP022464_2_1536 and NZ_CP022464_2_1538 and NZ_CP022464_2_1539 and NZ_CP022464_2_1587)

24. D-alanyl-D-alanine (DalaDala) transport via ABC system (periplasm)
   ATP [cytosol] + H2O [cytosol] + D-Alanyl-D-alanine [periplasm] → ADP [cytosol] + D-Alanyl-D-alanine [cytosol] + H+ [cytosol] + Phosphate [cytosol]
   Genes: (NZ_CP022464_2_4993 and NZ_CP022464_2_629 and NZ_CP022464_2_630) or (NZ_CP022464_2_2167 and NZ_CP022464_2_4992 and NZ_CP022464_2_629 and NZ_CP022464_2_630) or (NZ_CP022464_2_2167 and NZ_CP022464_2_4993 and NZ_CP022464_2_629 and NZ_CP022464_2_630) or (NZ_CP022464_2_4509 and NZ_CP022464_2_4720 and NZ_CP022464_2_4993 and NZ_CP022464_2_630) or (NZ_CP022464_2_4509 and NZ_CP022464_2_4992 and NZ_CP022464_2_4993 and NZ_CP022464_2_630) or (NZ_CP022464_2_4509 and NZ_CP022464_2_4993 and NZ_CP022464_2_629 and NZ_CP022464_2_630) or (NZ_CP022464_2_4992 and NZ_CP022464_2_4993 and NZ_CP022464_2_629 and NZ_CP022464_2_630) or (NZ_CP022464_2_2167 and NZ_CP022464_2_4992 and NZ_CP022464_2_4993 and NZ_CP022464_2_629 and NZ_CP022464_2_630) or (NZ_CP022464_2_314 and NZ_CP022464_2_4309 and NZ_CP022464_2_4350 and NZ_CP022464_2_4354 and NZ_CP022464_2_607) or (NZ_CP022464_2_314 and NZ_CP022464_2_4309 and NZ_CP022464_2_4350 and NZ_CP022464_2_607 and NZ_CP022464_2_609) or (NZ_CP022464_2_4509 and NZ_CP022464_2_4720 and NZ_CP022464_2_4993 and NZ_CP022464_2_629 and NZ_CP022464_2_630) or (NZ_CP022464_2_4509 and NZ_CP022464_2_4992 and NZ_CP022464_2_4993 and NZ_CP022464_2_629 and NZ_CP022464_2_630)

25. L-alanine transport in via sodium symport (periplasm)
   L-Alanine [periplasm] + Sodium [periplasm] → L-Alanine [cytosol] + Sodium [cytosol]
   Genes: NZ_CP022464_2_3255 or NZ_CP022464_2_505 or NZ_CP022464_2_738

26. L-arabinose transport via ABC system (periplasm), EC 3.6.3.17
   ATP [cytosol] + H2O [cytosol] + L-Arabinose [periplasm] → ADP [cytosol] + L-Arabinose [cytosol] + H+ [cytosol] + Phosphate [cytosol]
   Genes: NZ_CP022464_2_2150 or NZ_CP022464_2_792 or (NZ_CP022464_2_2150 and NZ_CP022464_2_5272) or (NZ_CP022464_2_2150 and NZ_CP022464_2_792)

27. L-arabinose transport via proton symport (periplasm)
   L-Arabinose [periplasm] + H+ [periplasm] ⇌ L-Arabinose [cytosol] + H+ [cytosol]

28. L-arginine transport via ABC system (periplasm), EC 3.6.3.21
   ATP [cytosol] + H2O [cytosol] + L-Arginine [periplasm] → ADP [cytosol] + L-Arginine [cytosol] + H+ [cytosol] + Phosphate [cytosol]
   Genes: NZ_CP022464_2_4366 or NZ_CP022464_2_4465 or NZ_CP022464_2_5584 or (NZ_CP022464_2_3090 and NZ_CP022464_2_4366)

29. Arsenite transporter via sodium antiport (periplasm)
   Arsenite [cytosol] + Sodium [periplasm] → Sodium [cytosol] + Arsenite [periplasm]

30. Arsenate reversible transport via symport (periplasm)
   H+ [periplasm] + Arsenate [periplasm] ⇌ Arsenate [cytosol] + H+ [cytosol]
   Genes: NZ_CP022464_2_4987

31. L-aspartate transport via ABC system (periplasm), EC 3.6.3.21
   ATP [cytosol] + H2O [cytosol] + L-Aspartate [periplasm] → ADP [cytosol] + L-Aspartate [cytosol] + H+ [cytosol] + Phosphate [cytosol]
   Genes: NZ_CP022464_2_3089 or NZ_CP022464_2_4366 or NZ_CP022464_2_4556 or NZ_CP022464_2_4905 or (NZ_CP022464_2_3089 and NZ_CP022464_2_4905) or (NZ_CP022464_2_4366 and NZ_CP022464_2_4905) or (NZ_CP022464_2_4556 and NZ_CP022464_2_4905)

32. Aspartate transport via proton symport (2 H) (periplasm)
   L-Aspartate [periplasm] + 2 H+ [periplasm] → L-Aspartate [cytosol] + 2 H+ [cytosol]
   Genes: NZ_CP022464_2_3541

33. L-asparate transport via proton symport (3 H) (periplasm)
   L-Aspartate [periplasm] + 3 H+ [periplasm] → L-Aspartate [cytosol] + 3 H+ [cytosol]
   Genes: NZ_CP022464_2_4892

34. L-aspartate transport in via proton symport (periplasm)
   L-Aspartate [periplasm] + H+ [periplasm] → L-Aspartate [cytosol] + H+ [cytosol]
   Genes: NZ_CP022464_2_1007

35. Butanesulfonate transport via ABC system (periplasm)
   ATP [cytosol] + H2O [cytosol] + Butanesulfonate [periplasm] → ADP [cytosol] + Butanesulfonate [cytosol] + H+ [cytosol] + Phosphate [cytosol]
   Genes: NZ_CP022464_2_1667 or NZ_CP022464_2_1976 or NZ_CP022464_2_4998 or NZ_CP022464_2_5009 or (NZ_CP022464_2_1667 and NZ_CP022464_2_5581) or (NZ_CP022464_2_1976 and NZ_CP022464_2_5009)

36. Butyrate transport via proton symport, reversible (periplasm)
   Butyrate (n-C4:0) [periplasm] + H+ [periplasm] ⇌ Butyrate (n-C4:0) [cytosol] + H+ [cytosol]

37. Benzyl alcohol transport in via proton symport (periplasm)
   H+ [periplasm] + Benzyl alcohol [periplasm] → H+ [cytosol] + Benzyl alcohol [cytosol]

38. Cadmium (Cd+2) transport out via proton antiport (periplasm)
   Cadmium [cytosol] + H+ [periplasm] + Potassium [periplasm] → H+ [cytosol] + Potassium [cytosol] + Cadmium [periplasm]
   Genes: NZ_CP022464_2_3554 or (NZ_CP022464_2_3289 and NZ_CP022464_2_613) or (NZ_CP022464_2_3289 and NZ_CP022464_2_3554 and NZ_CP022464_2_613)

39. Cellobiose transport via PEPPyr PTS
   Phosphoenolpyruvate [cytosol] + Cellobiose [extracellular space] → Pyruvate [cytosol] + 6pgg c [cytosol]
   Genes: (NZ_CP022464_2_2959 and NZ_CP022464_2_3307 and NZ_CP022464_2_3516) or (NZ_CP022464_2_2959 and NZ_CP022464_2_3307 and NZ_CP022464_2_3516 and NZ_CP022464_2_4654) or (NZ_CP022464_2_2959 and NZ_CP022464_2_2961 and NZ_CP022464_2_3307 and NZ_CP022464_2_3516 and NZ_CP022464_2_4654)

40. L-Cysteinylglycine (Cys-Gly) transport via ABC system (periplasm)
   ATP [cytosol] + H2O [cytosol] + Cys-Gly [periplasm] → ADP [cytosol] + Cys-Gly [cytosol] + H+ [cytosol] + Phosphate [cytosol]
   Genes: (NZ_CP022464_2_314 and NZ_CP022464_2_4309 and NZ_CP022464_2_4350 and NZ_CP022464_2_4354 and NZ_CP022464_2_607) or (NZ_CP022464_2_314 and NZ_CP022464_2_4309 and NZ_CP022464_2_4350 and NZ_CP022464_2_607 and NZ_CP022464_2_609)

41. Choline transport via ABC system (periplasm)
   ATP [cytosol] + H2O [cytosol] + Choline [periplasm] → ADP [cytosol] + Choline [cytosol] + H+ [cytosol] + Phosphate [cytosol]
   Genes: NZ_CP022464_2_1950 or NZ_CP022464_2_5895

42. Choline transport via proton symport (periplasm)
   Choline [periplasm] + H+ [periplasm] → Choline [cytosol] + H+ [cytosol]
   Genes: NZ_CP022464_2_48

43. CO2 transporter via diffusion (periplasm)
   CO2 [periplasm] ⇌ CO2 [cytosol]
   Genes: none (spontaneous)

44. Cobalt transport out via proton antiporter (periplasm)
   Co2+ [cytosol] + H+ [periplasm] + Potassium [periplasm] → H+ [cytosol] + Potassium [cytosol] + Co2+ [periplasm]
   Genes: NZ_CP022464_2_3554 or (NZ_CP022464_2_3289 and NZ_CP022464_2_613) or (NZ_CP022464_2_3289 and NZ_CP022464_2_3554 and NZ_CP022464_2_613)

45. Copper transport via ABC system (periplasm), EC 3.6.3.4
   ATP [cytosol] + H2O [cytosol] + Cu2+ [periplasm] → ADP [cytosol] + Cu2+ [cytosol] + H+ [cytosol] + Phosphate [cytosol]
   Genes: NZ_CP022464_2_1789 and NZ_CP022464_2_3478 and NZ_CP022464_2_3480

46. 2-dehydro-3-deoxy-D-gluconate transport via proton symport, reversible (periplasm)
   2-Dehydro-3-deoxy-D-gluconate [periplasm] + H+ [periplasm] ⇌ 2-Dehydro-3-deoxy-D-gluconate [cytosol] + H+ [cytosol]
   Genes: NZ_CP022464_2_1019

47. Ethanol reversible transport via diffusion (periplasm)
   Ethanol [periplasm] ⇌ Ethanol [cytosol]
   Genes: none (spontaneous)

48. Iron (III) transport via ABC system (GTP) (periplasm)
   GTP [cytosol] + H2O [cytosol] + Fe3+ [periplasm] → Fe3+ [cytosol] + GDP [cytosol] + H+ [cytosol] + Phosphate [cytosol]
   Genes: NZ_CP022464_2_5306

49. Enterochelin transport (secretion)
   Enterochelin [cytosol] + H+ [periplasm] → H+ [cytosol] + Enterochelin [periplasm]
   Genes: NZ_CP022464_2_2261

50. Fructoselysine transport via proton symport (periplasm)
   Fructoselysine [periplasm] + H+ [periplasm] → Fructoselysine [cytosol] + H+ [cytosol]
   Genes: NZ_CP022464_2_2426

51. Fructose transport via PEP:Pyr PTS (f6p generating) (periplasm)
   Phosphoenolpyruvate [cytosol] + D-Fructose [periplasm] → D-Fructose 6-phosphate [cytosol] + Pyruvate [cytosol]
   Genes: NZ_CP022464_2_1159 or (NZ_CP022464_2_1159 and NZ_CP022464_2_952)

52. D-fructose transport via PEP:Pyr PTS (periplasm)
   Phosphoenolpyruvate [cytosol] + D-Fructose [periplasm] → D-Fructose 1-phosphate [cytosol] + Pyruvate [cytosol]
   Genes: NZ_CP022464_2_3308 or NZ_CP022464_2_4328 or (NZ_CP022464_2_3308 and NZ_CP022464_2_459) or (NZ_CP022464_2_3308 and NZ_CP022464_2_460)

53. Fumarate transport via proton symport (2 H) (periplasm)
   Fumarate [periplasm] + 2 H+ [periplasm] → Fumarate [cytosol] + 2 H+ [cytosol]
   Genes: NZ_CP022464_2_3541

54. Succinate:fumarate antiporter (periplasm)
   Succinate [cytosol] + Fumarate [periplasm] ⇌ Fumarate [cytosol] + Succinate [periplasm]
   Genes: NZ_CP022464_2_4892

55. Succinate transport via proton symport (2 H) (periplasm)
   2 H+ [periplasm] + Succinate [periplasm] → 2 H+ [cytosol] + Succinate [cytosol]
   Genes: NZ_CP022464_2_3541

56. Citrate transport via succinate antiport (periplasm)
   Succinate [cytosol] + Citrate [periplasm] → Citrate [cytosol] + Succinate [periplasm]
   Genes: NZ_CP022464_2_1614

57. Succintate transport via proton symport (3 H) (periplasm)
   3 H+ [periplasm] + Succinate [periplasm] → 3 H+ [cytosol] + Succinate [cytosol]
   Genes: NZ_CP022464_2_4892

58. Fumarate transport via proton symport (3 H) (periplasm)
   Fumarate [periplasm] + 3 H+ [periplasm] → Fumarate [cytosol] + 3 H+ [cytosol]
   Genes: NZ_CP022464_2_4892

59. Sn-glycerol-3-phosphocholine transport via ABC system (periplasm)
   ATP [cytosol] + H2O [cytosol] + Sn-Glycero-3-phosphocholine [periplasm] → ADP [cytosol] + Sn-Glycero-3-phosphocholine [cytosol] + H+ [cytosol] + Phosphate [cytosol]
   Genes: NZ_CP022464_2_3845 or NZ_CP022464_2_425 or (NZ_CP022464_2_3845 and NZ_CP022464_2_425)

60. Sn-glycerol-3-phosphoethanolamine transport via ABC system (periplasm)
   ATP [cytosol] + H2O [cytosol] + Sn-Glycero-3-phosphoethanolamine [periplasm] → ADP [cytosol] + Sn-Glycero-3-phosphoethanolamine [cytosol] + H+ [cytosol] + Phosphate [cytosol]
   Genes: NZ_CP022464_2_3845 or NZ_CP022464_2_425 or (NZ_CP022464_2_3845 and NZ_CP022464_2_425)

61. Sn-glycerol-3-phosphoglycerol transport via ABC system (periplasm)
   ATP [cytosol] + H2O [cytosol] + Glycerophosphoglycerol [periplasm] → ADP [cytosol] + Glycerophosphoglycerol [cytosol] + H+ [cytosol] + Phosphate [cytosol]
   Genes: NZ_CP022464_2_3845 or NZ_CP022464_2_425 or (NZ_CP022464_2_3845 and NZ_CP022464_2_425)

62. Sn-glycerol-3-phosphoethanolamine transport via ABC system (periplasm)
   ATP [cytosol] + H2O [cytosol] + Sn-Glycero-3-phospho-1-inositol [periplasm] → ADP [cytosol] + Sn-Glycero-3-phospho-1-inositol [cytosol] + H+ [cytosol] + Phosphate [cytosol]
   Genes: NZ_CP022464_2_3845 or NZ_CP022464_2_425 or (NZ_CP022464_2_3845 and NZ_CP022464_2_425)

63. Sn-glycerol-3-phosphoserine transport via ABC system (periplasm)
   ATP [cytosol] + H2O [cytosol] + Glycerophosphoserine [periplasm] → ADP [cytosol] + Glycerophosphoserine [cytosol] + H+ [cytosol] + Phosphate [cytosol]
   Genes: NZ_CP022464_2_3845 or NZ_CP022464_2_425 or (NZ_CP022464_2_3845 and NZ_CP022464_2_425)

64. D-galactose transport via ABC system (periplasm), EC 3.6.3.17
   ATP [cytosol] + H2O [cytosol] + D-Galactose [periplasm] → ADP [cytosol] + D-Galactose [cytosol] + H+ [cytosol] + Phosphate [cytosol]
   Genes: (NZ_CP022464_2_3068 and NZ_CP022464_2_3069) or (NZ_CP022464_2_3068 and NZ_CP022464_2_3070) or (NZ_CP022464_2_3917 and NZ_CP022464_2_3918) or (NZ_CP022464_2_2150 and NZ_CP022464_2_3918 and NZ_CP022464_2_3919) or (NZ_CP022464_2_2511 and NZ_CP022464_2_3068 and NZ_CP022464_2_3069) or (NZ_CP022464_2_3068 and NZ_CP022464_2_3069 and NZ_CP022464_2_3070) or (NZ_CP022464_2_3068 and NZ_CP022464_2_3070 and NZ_CP022464_2_890) or (NZ_CP022464_2_3916 and NZ_CP022464_2_3917 and NZ_CP022464_2_3918) or (NZ_CP022464_2_3916 and NZ_CP022464_2_3917 and NZ_CP022464_2_3919) or (NZ_CP022464_2_3916 and NZ_CP022464_2_3918 and NZ_CP022464_2_3919) or (NZ_CP022464_2_3917 and NZ_CP022464_2_3918 and NZ_CP022464_2_3919) or (NZ_CP022464_2_1515 and NZ_CP022464_2_3916 and NZ_CP022464_2_3917 and NZ_CP022464_2_3919) or (NZ_CP022464_2_3916 and NZ_CP022464_2_3917 and NZ_CP022464_2_3918 and NZ_CP022464_2_3919)

65. D-galacturonate transport via proton symport, reversible (periplasm)
   D-Galacturonate [periplasm] + H+ [periplasm] ⇌ D-Galacturonate [cytosol] + H+ [cytosol]
   Genes: NZ_CP022464_2_2604

66. D-glucose transport via ABC system (periplasm), EC 3.6.3.17
   ATP [cytosol] + H2O [cytosol] + D-Glucose [periplasm] → ADP [cytosol] + D-Glucose [cytosol] + H+ [cytosol] + Phosphate [cytosol]
   Genes: (NZ_CP022464_2_3068 and NZ_CP022464_2_3069) or (NZ_CP022464_2_3068 and NZ_CP022464_2_3070) or (NZ_CP022464_2_1080 and NZ_CP022464_2_5676 and NZ_CP022464_2_930) or (NZ_CP022464_2_2511 and NZ_CP022464_2_3068 and NZ_CP022464_2_3069) or (NZ_CP022464_2_3068 and NZ_CP022464_2_3069 and NZ_CP022464_2_3070) or (NZ_CP022464_2_3068 and NZ_CP022464_2_3070 and NZ_CP022464_2_890)

67. D-gluconate transport via proton symport, reversible (periplasm)
   D-Gluconate [periplasm] + H+ [periplasm] ⇌ D-Gluconate [cytosol] + H+ [cytosol]
   Genes: NZ_CP022464_2_1896 or NZ_CP022464_2_2676 or NZ_CP022464_2_509

68. D-glucose transport via PEP:Pyr PTS (periplasm)
   Phosphoenolpyruvate [cytosol] + D-Glucose [periplasm] → D-Glucose 6-phosphate [cytosol] + Pyruvate [cytosol]
   Genes: NZ_CP022464_2_1159 or NZ_CP022464_2_1322 or (NZ_CP022464_2_1159 and NZ_CP022464_2_952)

69. D-glucuronate transport via proton symport, reversible (periplasm)
   D-Glucuronate [periplasm] + H+ [periplasm] ⇌ D-Glucuronate [cytosol] + H+ [cytosol]
   Genes: NZ_CP022464_2_2604

70. L-glutamine transport via ABC system (periplasm), EC 3.6.3.21
   ATP [cytosol] + H2O [cytosol] + L-Glutamine [periplasm] → ADP [cytosol] + L-Glutamine [cytosol] + H+ [cytosol] + Phosphate [cytosol]
   Genes: NZ_CP022464_2_3926 or (NZ_CP022464_2_3089 and NZ_CP022464_2_3091) or (NZ_CP022464_2_3090 and NZ_CP022464_2_4366) or (NZ_CP022464_2_4366 and NZ_CP022464_2_4368) or (NZ_CP022464_2_4366 and NZ_CP022464_2_4368 and NZ_CP022464_2_4906)

71. L-glutamate transport via ABC system (periplasm), EC 3.6.3.21
   ATP [cytosol] + H2O [cytosol] + L-Glutamate [periplasm] → ADP [cytosol] + L-Glutamate [cytosol] + H+ [cytosol] + Phosphate [cytosol]
   Genes: NZ_CP022464_2_3089 or NZ_CP022464_2_4366 or NZ_CP022464_2_4556 or NZ_CP022464_2_4905 or (NZ_CP022464_2_3089 and NZ_CP022464_2_4905) or (NZ_CP022464_2_4366 and NZ_CP022464_2_4905) or (NZ_CP022464_2_4556 and NZ_CP022464_2_4905)

72. L-glutamate transport via proton symport, reversible (periplasm)
   L-Glutamate [periplasm] + H+ [periplasm] ⇌ L-Glutamate [cytosol] + H+ [cytosol]
   Genes: NZ_CP022464_2_1007

73. Sn-Glycerol 2-phosphate transport via ABC system (periplasm)
   ATP [cytosol] + H2O [cytosol] + Glycerol 2-phosphate [periplasm] → ADP [cytosol] + Glycerol 2-phosphate [cytosol] + H+ [cytosol] + Phosphate [cytosol]
   Genes: NZ_CP022464_2_3845 or NZ_CP022464_2_425 or (NZ_CP022464_2_3845 and NZ_CP022464_2_425)

74. Sn-Glycerol 3-phosphate transport via ABC system (periplasm), EC 3.6.3.20
   ATP [cytosol] + H2O [cytosol] + Glycerol 3-phosphate [periplasm] → ADP [cytosol] + Glycerol 3-phosphate [cytosol] + H+ [cytosol] + Phosphate [cytosol]
   Genes: NZ_CP022464_2_3845 or NZ_CP022464_2_425 or (NZ_CP022464_2_3845 and NZ_CP022464_2_425)

75. Glycerol transport via channel (periplasm)
   Glycerol [cytosol] ⇌ Glycerol [periplasm]
   Genes: none (spontaneous)

76. Glycine transport in via sodium symport (periplasm)
   Glycine [periplasm] + Sodium [periplasm] → Glycine [cytosol] + Sodium [cytosol]
   Genes: NZ_CP022464_2_3255 or NZ_CP022464_2_505 or NZ_CP022464_2_738

77. Guanine transport in via proton symport (periplasm)
   Guanine [periplasm] + H+ [periplasm] → Guanine [cytosol] + H+ [cytosol]
   Genes: NZ_CP022464_2_4227

78. H2O transport via diffusion (periplasm)
   H2O [periplasm] ⇌ H2O [cytosol]
   Genes: none (spontaneous)

79. Hydrogen transport diffusion (periplasm)
   H2 [periplasm] ⇌ H2 [cytosol]
   Genes: none (spontaneous)

80. Hexanoate transport via proton symport, reversible (periplasm)
   H+ [periplasm] + Hexanoate (n-C6:0) [periplasm] ⇌ H+ [cytosol] + Hexanoate (n-C6:0) [cytosol]

81. L-histidine transport via ABC system (periplasm), EC 3.6.3.21
   ATP [cytosol] + H2O [cytosol] + L-Histidine [periplasm] → ADP [cytosol] + H+ [cytosol] + L-Histidine [cytosol] + Phosphate [cytosol]
   Genes: NZ_CP022464_2_3926 or NZ_CP022464_2_4366 or NZ_CP022464_2_4465 or NZ_CP022464_2_5584 or (NZ_CP022464_2_3090 and NZ_CP022464_2_4366) or (NZ_CP022464_2_3091 and NZ_CP022464_2_4465)

82. H+/K+ gastric/non-gastric P-ATPase and ABC ATPase (periplasm), EC 3.6.3.12
   ATP [cytosol] + H2O [cytosol] + Potassium [periplasm] → ADP [cytosol] + Potassium [cytosol] + Phosphate [cytosol] + H+ [periplasm]
   Genes: NZ_CP022464_2_5331 and NZ_CP022464_2_5333

83. Hypoxanthine transport in via proton symport (periplasm)
   H+ [periplasm] + Hypoxanthine [periplasm] → H+ [cytosol] + Hypoxanthine [cytosol]
   Genes: NZ_CP022464_2_4227

84. L-isoleucine transport via ABC system (periplasm)
   ATP [cytosol] + H2O [cytosol] + L-Isoleucine [periplasm] → ADP [cytosol] + H+ [cytosol] + L-Isoleucine [cytosol] + Phosphate [cytosol]
   Genes: NZ_CP022464_2_4366 or (NZ_CP022464_2_1539 and NZ_CP022464_2_1587) or (NZ_CP022464_2_1536 and NZ_CP022464_2_1539 and NZ_CP022464_2_2721) or (NZ_CP022464_2_1535 and NZ_CP022464_2_1536 and NZ_CP022464_2_1537 and NZ_CP022464_2_5512) or (NZ_CP022464_2_1536 and NZ_CP022464_2_1538 and NZ_CP022464_2_1539 and NZ_CP022464_2_1587) or (NZ_CP022464_2_1537 and NZ_CP022464_2_1538 and NZ_CP022464_2_1586 and NZ_CP022464_2_1589) or (NZ_CP022464_2_1537 and NZ_CP022464_2_1589 and NZ_CP022464_2_2719 and NZ_CP022464_2_2722 and NZ_CP022464_2_5515)

85. Na+/myo-inositol symporter (periplasm)
   Myo-Inositol [periplasm] + Sodium [periplasm] → Myo-Inositol [cytosol] + Sodium [cytosol]
   Genes: NZ_CP022464_2_4523

86. Isethionate transport via ABC system (periplasm)
   ATP [cytosol] + H2O [cytosol] + Isethionic acid [periplasm] → ADP [cytosol] + H+ [cytosol] + Isethionic acid [cytosol] + Phosphate [cytosol]
   Genes: NZ_CP022464_2_1667 or NZ_CP022464_2_1976 or NZ_CP022464_2_4998 or NZ_CP022464_2_5008 or NZ_CP022464_2_5009 or (NZ_CP022464_2_1667 and NZ_CP022464_2_5010) or (NZ_CP022464_2_1667 and NZ_CP022464_2_5581) or (NZ_CP022464_2_1976 and NZ_CP022464_2_5009)

87. L-cysteate transport via ABC system (periplasm)
   ATP [cytosol] + H2O [cytosol] + L-Cysteate [periplasm] → ADP [cytosol] + H+ [cytosol] + Phosphate [cytosol] + L-Cysteate [cytosol]
   Genes: NZ_CP022464_2_4998

88. L-leucine transport via ABC system (periplasm)
   ATP [cytosol] + H2O [cytosol] + L-Leucine [periplasm] → ADP [cytosol] + H+ [cytosol] + L-Leucine [cytosol] + Phosphate [cytosol]
   Genes: NZ_CP022464_2_3926 or NZ_CP022464_2_4366 or (NZ_CP022464_2_1539 and NZ_CP022464_2_1587) or (NZ_CP022464_2_1536 and NZ_CP022464_2_1539 and NZ_CP022464_2_2721) or (NZ_CP022464_2_1535 and NZ_CP022464_2_1536 and NZ_CP022464_2_1537 and NZ_CP022464_2_5512) or (NZ_CP022464_2_1536 and NZ_CP022464_2_1538 and NZ_CP022464_2_1539 and NZ_CP022464_2_1587) or (NZ_CP022464_2_1537 and NZ_CP022464_2_1538 and NZ_CP022464_2_1586 and NZ_CP022464_2_1589) or (NZ_CP022464_2_1537 and NZ_CP022464_2_1589 and NZ_CP022464_2_2719 and NZ_CP022464_2_2722 and NZ_CP022464_2_5515)

89. Lipoate transport via proton symport (periplasm)
   H+ [periplasm] + Lipoate [periplasm] → H+ [cytosol] + Lipoate [cytosol]

90. L-lysine transport via ABC system (periplasm), EC 3.6.3.21
   ATP [cytosol] + H2O [cytosol] + L-Lysine [periplasm] → ADP [cytosol] + H+ [cytosol] + L-Lysine [cytosol] + Phosphate [cytosol]
   Genes: NZ_CP022464_2_4465 or NZ_CP022464_2_5584 or (NZ_CP022464_2_1292 and NZ_CP022464_2_5598) or (NZ_CP022464_2_3090 and NZ_CP022464_2_4366)